One subsystem of filtered-Reactions.tbl (DriesClose/Validation-PaRMMoSaHN), a genome-scale metabolic model of an organism or community that the file does not name: 21 reactions and 7 genes.

1. L-Leucine:2-oxoglutarate aminotransferase, EC 2.6.1.42
   2-Oxoglutarate + L-Leucine <-> L-Glutamate + 4MOP  (cytosol)
   Genes: HFBJIN_05660

2. L-Valine:2-oxoglutarate aminotransferase, EC 2.6.1.42
   2-Oxoglutarate + L-Valine <-> L-Glutamate + 3-Methyl-2-oxobutanoate  (cytosol)
   Genes: HFBJIN_05660

3. L-Isoleucine:2-oxoglutarate aminotransferase, EC 2.6.1.42
   2-Oxoglutarate + L-Isoleucine <-> L-Glutamate + 3MOP  (cytosol)
   Genes: HFBJIN_05660

4. (R)-2,3-Dihydroxy-3-methylbutanoate:NADP+ oxidoreductase (isomerizing), EC 1.1.1.86, 1.1.1.89
   NADP + (2R)-2,3-dihydroxy-3-methylbutanoate <-> H+ + NADPH + (2S)-2-hydroxy-2-methyl-3-oxobutanoate  (cytosol)
   Genes: HFBJIN_01285

5. (S)-2-Acetolactate pyruvate-lyase (carboxylating), EC 2.2.1.6, 4.1.3.18
   TPP + (2S)-2-hydroxy-2-methyl-3-oxobutanoate <-> Pyruvate + 2-Hydroxyethyl-ThPP  (cytosol)
   Genes: HFBJIN_01280 or HFBJIN_13655 or HFBJIN_14845

6. pyruvate:pyruvate acetaldehydetransferase (decarboxylating), EC 2.2.1.6, 4.1.3.18
   H+ + 2 Pyruvate -> CO2 + ALCTT  (cytosol)
   Genes: HFBJIN_01280 or HFBJIN_13655 or HFBJIN_14845

7. 2-Acetolactate pyruvate-lyase (carboxylating), EC 2.2.1.6, 4.1.3.18
   ALCTT + TPP <-> Pyruvate + 2-Hydroxyethyl-ThPP  (cytosol)
   Genes: HFBJIN_01280 or HFBJIN_13655 or HFBJIN_14845

8. pyruvate:thiamin diphosphate acetaldehydetransferase (decarboxylating), EC 2.2.1.6, 4.1.3.18
   H+ + Pyruvate + TPP -> CO2 + 2-Hydroxyethyl-ThPP  (cytosol)
   Genes: HFBJIN_01280 or HFBJIN_13655 or HFBJIN_14845

9. (S)-2-Aceto-2-hydroxybutanoate pyruvate-lyase (carboxylating), EC 2.2.1.6, 4.1.3.18
   2-Hydroxyethyl-ThPP + 2-Oxobutyrate <-> TPP + 2-Aceto-2-hydroxybutanoate  (cytosol)
   Genes: HFBJIN_01280 or HFBJIN_13655 or HFBJIN_14845

10. (S)-2-Aceto-2-hydroxybutanoate:NADP+ oxidoreductase (isomerizing), EC 1.1.1.86, 1.1.1.89
   2-Aceto-2-hydroxybutanoate <-> (R)-3-Hydroxy-3-methyl-2-oxopentanoate  (cytosol)
   Genes: HFBJIN_01285

11. (R)-2,3-Dihydroxy-3-methylpentanoate:NADP+ oxidoreductase (isomerizing), EC 1.1.1.86, 1.1.1.89
   NADP + 2,3-Dihydroxy-3-methylvalerate <-> H+ + NADPH + (R)-3-Hydroxy-3-methyl-2-oxopentanoate  (cytosol)
   Genes: HFBJIN_01285

12. ketol-acid reductoisomerase (2-Acetolactate), EC 1.1.1.86, 1.1.1.89
   H+ + NADPH + 2-Aceto-2-hydroxybutanoate <-> NADP + 2,3-Dihydroxy-3-methylvalerate  (cytosol)
   Genes: HFBJIN_01285

13. (R)-2,3-Dihydroxy-3-methylpentanoate hydro-lyase, EC 4.2.1.9
   2,3-Dihydroxy-3-methylvalerate -> H2O + 3MOP  (cytosol)
   Genes: HFBJIN_08160 or HFBJIN_20810

14. dihydroxy-acid dehydratase (2,3-dihydroxy-3-methylpentanoate), EC 4.2.1.9
   2,3-Dihydroxy-3-methylvalerate -> H2O + (R)-2-Oxo-3-methylpentanoate  (cytosol)
   Genes: HFBJIN_08160 or HFBJIN_20810

15. pyruvate:2-oxobutanoate acetaldehydetransferase (decarboxylating), EC 2.2.1.6, 4.1.3.18
   H+ + Pyruvate + 2-Oxobutyrate -> CO2 + 2-Aceto-2-hydroxybutanoate  (cytosol)
   Genes: HFBJIN_01280 or HFBJIN_13655 or HFBJIN_14845

16. pyruvate:pyruvate acetaldehydetransferase (decarboxylating), EC 2.2.1.6, 4.1.3.18
   H+ + 2 Pyruvate -> CO2 + (2S)-2-hydroxy-2-methyl-3-oxobutanoate  (cytosol)
   Genes: HFBJIN_01280 or HFBJIN_13655 or HFBJIN_14845

17. (S)-2-Acetolactate methylmutase, EC 1.1.1.86, 1.1.1.89
   (2S)-2-hydroxy-2-methyl-3-oxobutanoate <-> 2-Oxo-3-hydroxyisovalerate  (cytosol)
   Genes: HFBJIN_01285

18. (R)-2,3-Dihydroxy-3-methylbutanoate:NADP+ oxidoreductase (isomerizing), EC 1.1.1.86, 1.1.1.89
   NADP + 2,3-Dihydroxy-isovalerate <-> H+ + NADPH + 2-Oxo-3-hydroxyisovalerate  (cytosol)
   Genes: HFBJIN_01285

19. 2,3-Dihydroxy-3-methylbutanoate:NADP+ oxidoreductase (isomerizing), EC 1.1.1.86, 1.1.1.89
   H+ + ALCTT + NADPH -> NADP + 2,3-Dihydroxy-isovalerate  (cytosol)
   Genes: HFBJIN_01285

20. 2,3-Dihydroxy-3-methylbutanoate hydro-lyase, EC 4.2.1.9
   2,3-Dihydroxy-isovalerate -> H2O + 3-Methyl-2-oxobutanoate  (cytosol)
   Genes: HFBJIN_08160 or HFBJIN_20810

21. (R)-2,3-Dihydroxy-3-methylbutanoate hydro-lyase, EC 4.2.1.9
   (2R)-2,3-dihydroxy-3-methylbutanoate -> H2O + 3-Methyl-2-oxobutanoate  (cytosol)
   Genes: HFBJIN_08160 or HFBJIN_20810

Genes: HFBJIN_01280, HFBJIN_13655, HFBJIN_14845, HFBJIN_05660, HFBJIN_08160, HFBJIN_20810, HFBJIN_01285

Subsystem: L-valine biosynthesis